SR_RA (itsamit/BovineGut): Phenylalanine metabolism
Organism: an organism or community that the file does not name
9 reactions and 10 genes.
The model file names no subsystems; reactions are grouped by the subsystem or pathway that their identifiers have in BiGG, VMH, KEGG or MetaCyc, so a group may be only a fragment of its pathway.

- 2-Phenylacetamide + H2O + H+ ⇌ PACT + NH3 in the c0sr. 2-phenylacetamide amidohydrolase (EC 3.5.1.4), encoded by fig|6666666.1104745.peg.2684.
- 2-Hydroxy-6-oxonona-2,4-diene-1,9-dioate + H2O → Succinate + H+ + Oxopent-4-enoate in the c0sr. 2 Hydroxy 6 oxonona 2 4 diene 1 9 dioate succinylhydrolase (EC 3.7.1.-, 3.7.1.14), encoded by fig|6666666.1104745.peg.1707.
- 2-Hydroxy-6-ketononatrienedioate + H2O → H+ + Fumarate + Oxopent-4-enoate in the c0sr. 2-hydroxy-6-ketononotrienedioate hydrolase (EC 3.7.1.-, 3.7.1.14), encoded by fig|6666666.1104745.peg.1707.
- 2-Oxoglutarate + L-Phenylalanine ⇌ L-Glutamate + Phenylpyruvate in the c0sr. L-Phenylalanine:2-oxoglutarate aminotransferase (EC 2.6.1.1, 2.6.1.5, 2.6.1.57), encoded by fig|6666666.1104745.peg.2553 or fig|6666666.1104745.peg.2901 or (unknown gene and (fig|6666666.1104745.peg.2516)).
- NAD + CoA + Acetaldehyde ⇌ NADH + Acetyl-CoA + H+ in the c0ra. acetaldehyde:NAD+ oxidoreductase (CoA-acetylating) (EC 1.2.1.10), encoded by fig|6666666.1104744.peg.3680 or fig|6666666.1104744.peg.3437.
- (3S)-3-Hydroxyadipyl-CoA + NAD + 4 H+ ⇌ 3-Oxoadipyl-CoA + NADH in the c0ra. (S)-3-hydroxyacyl-CoA:NAD+ oxidoreductase (EC 1.1.1.157, 1.1.1.35), encoded by (unknown gene and (fig|6666666.1104744.peg.2092)) or fig|6666666.1104744.peg.2092.
- Pyruvate + Acetaldehyde ⇌ 4-Hydroxy-2-oxovalerate in the c0ra. 4 hydroxy 2 oxopentanoate pyruvate lyase acetaldehyde forming (EC 4.1.3.39), encoded by fig|6666666.1104744.peg.401 or fig|6666666.1104744.peg.401.
- 2-Oxoglutarate + L-Phenylalanine ⇌ L-Glutamate + Phenylpyruvate in the c0ra. L-Phenylalanine:2-oxoglutarate aminotransferase (EC 2.6.1.1, 2.6.1.5, 2.6.1.57), encoded by unknown gene and (fig|6666666.1104744.peg.240).
- Tetrahydrobiopterin + O2 + L-Phenylalanine → Dihydrobiopterin + H2O + L-Tyrosine in the c0ra. L-Phenylalanine,tetrahydrobiopterin:oxygen oxidoreductase (4-hydroxylating) (EC 1.14.16.1), no gene assigned.